Cofactor and Prosthetic Group Biosynthesis in an organism or community that the file does not name
Subsystem of SRR9205638.asm1 (Gibbons-Lab/2021_microbiome_course_data), a genome-scale metabolic model of an organism or community that the file does not name. It holds 87 reactions and 75 genes.
The model file names no subsystems; reactions are grouped by the subsystem or pathway that their identifiers have in BiGG, VMH, KEGG or MetaCyc, so a group may be only a fragment of its pathway.

- 4-amino-4-deoxychorismate => 4-Aminobenzoate + H+ + Pyruvate in the cytosol. 4-aminobenzoate synthase (EC 4.1.3.38), encoded by k141_19_87 or k141_69_42. Rhea 16201, 16202; KEGG R05553; MetaNetX MNXR95436.
- 4-Aminobenzoate + 6-hydroxymethyl-dihydropterin pyrophosphate => Dihydropteroate + Diphosphate in the cytosol. Dihydropteroate synthase (EC 2.5.1.15), encoded by k141_58_120. Rhea 19949, 19950; KEGG R03067; MetaNetX MNXR140085.
- ATP + Dihydropteroate + L-Glutamate => ADP + 7,8-Dihydrofolate + H+ + Phosphate in the cytosol. Dihydrofolate synthase (EC 6.3.2.12, 6.3.2.17), encoded by k141_34_47. Rhea 23584, 23585; KEGG R02237; MetaNetX MNXR140043.
- 7,8-Dihydrofolate + H+ + NADPH <=> NADP+ + 5,6,7,8-Tetrahydrofolate in the cytosol. Dihydrofolate reductase (EC 1.5.1.3), encoded by k141_2_100 or k141_2_101 or k141_30_57 or k141_58_120. Rhea 15009, 15010; KEGG R00939; MetaNetX MNXR97401.
- Glyceraldehyde 3-phosphate + H+ + Pyruvate => CO2 + 1-deoxy-D-xylulose 5-phosphate in the cytosol. 1-deoxy-D-xylulose 5-phosphate synthase (EC 2.2.1.7), encoded by k141_61_13. Rhea 12605, 12606; KEGG R05636; MetaNetX MNXR97831.
- 1-deoxy-D-xylulose 5-phosphate + H+ + NADPH => 2-C-methyl-D-erythritol 4-phosphate + NADP+ in the cytosol. 1-deoxy-D-xylulose reductoisomerase (EC 1.1.1.267), encoded by k141_58_106. Rhea 13717, 13718; KEGG R05688; MetaNetX MNXR97830.
- 2-C-methyl-D-erythritol 4-phosphate + CTP + H+ => 4-(cytidine 5'-diphospho)-2-C-methyl-D-erythritol + Diphosphate in the cytosol. 2-C-methyl-D-erythritol 4-phosphate cytidylyltransferase (EC 2.7.7.60), encoded by k141_17_20. Rhea 13429, 13430; KEGG R05633; MetaNetX MNXR96807.
- 4-(cytidine 5'-diphospho)-2-C-methyl-D-erythritol + ATP => 2-phospho-4-(cytidine 5'-diphospho)-2-C-methyl-D-erythritol + ADP + H+ in the cytosol. 4-(cytidine 5'-diphospho)-2-C-methyl-D-erythritol kinase (EC 2.7.1.148), encoded by k141_17_37. Rhea 18437, 18438; KEGG R05634; MetaNetX MNXR96558.
- 2-phospho-4-(cytidine 5'-diphospho)-2-C-methyl-D-erythritol => 2-C-methyl-D-erythritol 2,4-cyclodiphosphate + CMP in the cytosol. 2-C-methyl-D-erythritol 2,4-cyclodiphosphate synthase (EC 4.6.1.12), encoded by k141_53_233. Rhea 23864, 23865; KEGG R05637; MetaNetX MNXR101424.
- 2-C-methyl-D-erythritol 2,4-cyclodiphosphate + NADH => 1-hydroxy-2-methyl-2-(E)-butenyl 4-diphosphate + H2O + NAD+ in the cytosol. 2C-methyl-D-erythritol 2,4 cyclodiphosphate dehydratase, encoded by k141_34_126. MetaNetX MNXR101448.
- 1-hydroxy-2-methyl-2-(E)-butenyl 4-diphosphate + H+ + NADH => Dimethylallyl diphosphate + H2O + NAD+ in the cytosol. 1-hydroxy-2-methyl-2-(E)-butenyl 4-diphosphate reductase (dmpp) (EC 1.17.1.2), encoded by k141_34_42 or k141_61_200. MetaNetX MNXR97524.
- Dimethylallyl diphosphate + Isopentenyl diphosphate => Geranyl diphosphate + Diphosphate in the cytosol. Dimethylallyltranstransferase (EC 2.5.1.1), encoded by k141_19_297 or k141_34_117. Rhea 22408, 22409; KEGG R01658; MetaNetX MNXR97512.
- Geranyl diphosphate + Isopentenyl diphosphate => Farnesyl diphosphate + Diphosphate in the cytosol. Geranyltranstransferase (EC 2.5.1.10), encoded by k141_19_297 or k141_34_117 or k141_64_16. Rhea 19361, 19362; KEGG R02003; MetaNetX MNXR99634.
- Farnesyl diphosphate + 5 Isopentenyl diphosphate => All-trans-Octaprenyl diphosphate + 5 Diphosphate in the cytosol. Octaprenyl pyrophosphate synthase (EC 2.5.1.90), encoded by k141_19_297. Rhea 27798, 27799; KEGG R09248; MetaNetX MNXR102153.
- 1,4-Dihydroxy-2-naphthoate + H+ + All-trans-Octaprenyl diphosphate => 2-Demethylmenaquinol 8 + CO2 + Diphosphate in the cytosol. 1,4-dihydroxy-2-naphthoate octaprenyltransferase (EC 2.5.1.74), encoded by k141_19_307 and k141_53_71. Rhea 30099, 30100; MetaNetX MNXR97408.
- 2-Demethylmenaquinol 8 + S-Adenosyl-L-methionine => S-Adenosyl-L-homocysteine + H+ + Menaquinol 8 in the cytosol. S-adenosylmethione:2-demthylmenaquinole methyltransferase (menaquinone 8) (EC 2.1.1.163), encoded by k141_19_404. Rhea 30063, 30064; MetaNetX MNXR95819.
- 4-Hydroxybenzoate + All-trans-Octaprenyl diphosphate => 3-Octaprenyl-4-hydroxybenzoate + Diphosphate in the cytosol. Hydroxybenzoate octaprenyltransferase (EC 2.5.1.39), encoded by k141_53_71. Rhea 27782, 27783; KEGG R05615; MetaNetX MNXR100566.
- 3-Octaprenyl-4-hydroxybenzoate + H+ => 2-Octaprenylphenol + CO2 in the cytosol. Octaprenyl-hydroxybenzoate decarboxylase (EC 4.1.1.98), encoded by k141_19_307 or k141_43_23. Rhea 27778, 27779; KEGG R04986; MetaNetX MNXR102201.
- 2-Octaprenylphenol + 0.5 O2 => 2-Octaprenyl-6-hydroxyphenol in the cytosol. 2-Octaprenylphenol hydroxylase, no gene assigned. MetaNetX MNXR102203.
- Farnesyl diphosphate + 8 Isopentenyl diphosphate + H+ => 8 Diphosphate + Undecaprenyl diphosphate in the cytosol. Undecaprenyl diphosphate synthase (EC 2.5.1.31), encoded by k141_64_16 or (k141_19_297 and k141_64_16). MetaNetX MNXR105043.
- 1-hydroxy-2-methyl-2-(E)-butenyl 4-diphosphate + H+ + NADH => H2O + Isopentenyl diphosphate + NAD+ in the cytosol. 1-hydroxy-2-methyl-2-(E)-butenyl 4-diphosphate reductase (ipdp) (EC 1.17.1.2), encoded by k141_34_42 or k141_61_200. MetaNetX MNXR100874.
- 1-deoxy-D-xylulose 5-phosphate + NAD+ + O-Phospho-4-hydroxy-L-threonine => CO2 + 2 H2O + H+ + NADH + Pyridoxine 5'-phosphate + Phosphate in the cytosol. Pyridoxine 5'-phosphate synthase, encoded by k141_61_187 or k141_64_14. MetaNetX MNXR102439.
- O2 + Pyridoxine 5'-phosphate => Hydrogen peroxide + Pyridoxal 5'-phosphate in the cytosol. Pyridoxine 5'-phosphate oxidase (EC 1.4.3.5), no gene assigned. Rhea 15149, 15150; KEGG R00278; MetaNetX MNXR102438.
- D-Alanine + Pyridoxal 5'-phosphate => Pyridoxamine 5'-phosphate + Pyruvate in the cytosol. D-alanine transaminase, encoded by k141_30_58. Rhea 28562, 28563; KEGG R01147; MetaNetX MNXR95697.
- L-Alanine + Pyridoxal 5'-phosphate => Pyridoxamine 5'-phosphate + Pyruvate in the cytosol. Alanine transaminase, encoded by k141_30_58. Rhea 30023, 30024; MetaNetX MNXR95699.
- Glyceraldehyde 3-phosphate + L-Glutamine + D-Ribulose 5-phosphate <=> L-Glutamate + 3 H2O + H+ + Phosphate + Pyridoxal 5'-phosphate in the cytosol. Pyridoxal 5-phosphate synthase (EC 4.3.3.6), no gene assigned. KEGG R07456; MetaNetX MNXR103369.
- ATP + L-Glutamate + TRNA (Glu) => AMP + L-Glutamyl-tRNA(Glu) + Diphosphate in the cytosol. Glutamyl-tRNA synthetase (EC 6.1.1.17, 6.1.1.24), encoded by k141_15_4 or k141_41_34. KEGG R05578; MetaNetX MNXR100295.
- L-Glutamyl-tRNA(Glu) + H+ + NADPH => L-Glutamate 1-semialdehyde + NADP+ + TRNA (Glu) in the cytosol. Glutamyl-tRNA reductase (EC 1.2.1.70), no gene assigned. KEGG R04109; MetaNetX MNXR100294.
- L-Glutamate 1-semialdehyde + H2O + NADP+ => L-Glutamate + 2 H+ + NADPH in the cytosol. GSEALD, no gene assigned.
- L-Glutamate + 2-Oxo-3-hydroxy-4-phosphobutanoate <=> 2-Oxoglutarate + O-Phospho-4-hydroxy-L-threonine in the cytosol. O-Phospho-4-hydroxy-L-threonine:2-oxoglutarate aminotransferase (EC 2.6.1.52), encoded by k141_53_159. Rhea 16573, 16574; KEGG R05085; MetaNetX MNXR102169.
- H2O + O-Phospho-4-hydroxy-L-threonine => 4-Hydroxy-L-threonine + Phosphate in the cytosol. 4-Hydroxy-L-threonine synthase (EC 4.2.3.1), encoded by k141_65_33. Rhea 30659, 30660; KEGG R05086; MetaNetX MNXR95024.
- ATP + L-Cysteine + 1-deoxy-D-xylulose 5-phosphate + L-Tyrosine => 4-Hydroxy-benzyl alcohol + 4-Methyl-5-(2-phosphoethyl)-thiazole + L-Alanine + AMP + CO2 + H2O + H+ + Diphosphate in the cytosol. Thiazole phosphate synthesis, no gene assigned. MetaNetX MNXR104858.
- 2-Methyl-4-amino-5-hydroxymethylpyrimidine diphosphate + 4-Methyl-5-(2-phosphoethyl)-thiazole + H+ => Diphosphate + Thiamin monophosphate in the cytosol. Thiamine-phosphate diphosphorylase (EC 2.5.1.3), no gene assigned. Rhea 22328, 22329; KEGG R03223; MetaNetX MNXR104908.
- ATP + Thiamin monophosphate => ADP + Thiamine diphosphate in the cytosol. Thiamine-phosphate kinase (EC 2.7.4.16), encoded by k141_20_55 or k141_41_7 or k141_61_207. Rhea 15913, 15914; KEGG R00617; MetaNetX MNXR104907.
- H2O + Thiamine diphosphate => H+ + Phosphate + Thiamin monophosphate in the cytosol. Thiamin pyrophosphatase (EC 3.6.1.-, 3.6.1.15), encoded by k141_19_102. Rhea 27998, 27999; KEGG R00615; MetaNetX MNXR104756.
- 2-Demethylmenaquinone 8 + S-Adenosyl-L-methionine => S-Adenosyl-L-homocysteine + H+ + Menaquinone 8 in the cytosol. S-adenosylmethione:2-demethylmenaquinone methyltransferase, encoded by k141_19_404. MetaNetX MNXR95823.
- L-Aspartate + Menaquinone 8 => H+ + Iminoaspartate + Menaquinol 8 in the cytosol. L-aspartate oxidase, encoded by k141_61_230. Rhea 29191, 29192; MetaNetX MNXR96092.
- Dihydroxyacetone phosphate + Iminoaspartate => 2 H2O + Phosphate + Quinolinate in the cytosol. Quinolinate synthase (EC 2.5.1.72), encoded by k141_19_90. Rhea 25888, 25889; KEGG R04292; MetaNetX MNXR103400.
- 2 H+ + 5-Phospho-alpha-D-ribose 1-diphosphate + Quinolinate => CO2 + Nicotinate D-ribonucleotide + Diphosphate in the cytosol. Nicotinate-nucleotide diphosphorylase (carboxylating) (EC 2.4.2.19), encoded by k141_22_26. Rhea 12733, 12734; KEGG R03348; MetaNetX MNXR101980.
- L-Aspartate + H+ => Beta-Alanine + CO2 in the cytosol. Aspartate 1-decarboxylase (EC 4.1.1.11, 4.1.1.15), encoded by k141_17_12 or k141_58_30. Rhea 19497, 19498; KEGG R00489; MetaNetX MNXR96077.
- Beta-Alanine + ATP + (R)-Pantoate => AMP + H+ + (R)-Pantothenate + Diphosphate in the cytosol. Pantothenate synthase (EC 6.3.2.1), encoded by k141_17_13. Rhea 10912, 10913; KEGG R02473; MetaNetX MNXR102345.
- ATP + (R)-Pantothenate => D-4'-Phosphopantothenate + ADP + H+ in the cytosol. Pantothenate kinase (EC 2.7.1.33), encoded by k141_43_36. Rhea 16373, 16374; KEGG R03018; MetaNetX MNXR103050.
- D-4'-Phosphopantothenate + CTP + L-Cysteine => N-((R)-4-Phosphopantothenoyl)-L-cysteine + CMP + H+ + Diphosphate in the cytosol. Phosphopantothenate-cysteine ligase (EC 6.3.2.5), encoded by k141_61_248. Rhea 19397, 19398; KEGG R04231; MetaNetX MNXR103119.
- N-((R)-4-Phosphopantothenoyl)-L-cysteine + H+ => CO2 + Pantetheine 4'-phosphate in the cytosol. Phosphopantothenoylcysteine decarboxylase (EC 4.1.1.36), encoded by k141_61_248. Rhea 16793, 16794; KEGG R03269; MetaNetX MNXR103098.
- ATP + H+ + Pantetheine 4'-phosphate => Dephospho-CoA + Diphosphate in the cytosol. Pantetheine-phosphate adenylyltransferase (EC 2.7.7.3), encoded by k141_61_429. Rhea 19801, 19802; KEGG R03035; MetaNetX MNXR95892.
- ATP + Dephospho-CoA => ADP + CoA + H+ in the cytosol. Dephospho-CoA kinase (EC 2.7.1.24), encoded by k141_58_121. Rhea 18245, 18246; KEGG R00130; MetaNetX MNXR97762.
- L-Aspartate + Ubiquinone-8 => H+ + Iminoaspartate + Ubiquinol-8 in the cytosol. L-aspartate oxidase, encoded by k141_61_230. Rhea 28683, 28684; MetaNetX MNXR96091.
- L-Aspartate + Fumarate => H+ + Iminoaspartate + Succinate in the cytosol. L-aspartate oxidase (EC 1.5.99), encoded by k141_61_230. Rhea 30043, 30044; MetaNetX MNXR96093.
- L-Aspartate + O2 => Hydrogen peroxide + H+ + Iminoaspartate in the cytosol. L-aspartate oxidase (EC 1.4.3.16), encoded by k141_61_230. Rhea 25876, 25877; KEGG R00481; MetaNetX MNXR96094.
- Chorismate => 4-Hydroxybenzoate + Pyruvate in the cytosol. Chorismate pyruvate lyase (EC 4.1.3.40), no gene assigned. Rhea 16505, 16506; KEGG R01302; MetaNetX MNXR96711.
- D-Ribulose 5-phosphate => 3,4-dihydroxy-2-butanone 4-phosphate + Formate in the cytosol. 3,4-Dihydroxy-2-butanone-4-phosphate synthase (EC 4.1.99.12), encoded by k141_53_144. KEGG R07281; MetaNetX MNXR97178.
- 4-(1-D-Ribitylamino)-5-aminouracil + 3,4-dihydroxy-2-butanone 4-phosphate => 6,7-Dimethyl-8-(1-D-ribityl)lumazine + 2 H2O + Phosphate in the cytosol. Riboflavin synthase (EC 2.5.1.78, 2.5.1.9), encoded by k141_17_52 or k141_61_161 or (k141_17_52 and k141_61_161). KEGG R04457; MetaNetX MNXR97501.
- 2 6,7-Dimethyl-8-(1-D-ribityl)lumazine => 4-(1-D-Ribitylamino)-5-aminouracil + Riboflavin C17H20N4O6 in the cytosol. Riboflavin synthase (EC 2.5.1.9), encoded by k141_17_52 or k141_61_161 or (k141_17_52 and k141_61_161). Rhea 20772, 20773; KEGG R00066; MetaNetX MNXR103430.
- ATP + Riboflavin C17H20N4O6 => ADP + FMN C17H19N4O9P + H+ in the cytosol. Riboflavin kinase (EC 2.7.1.26), encoded by k141_17_9 or k141_53_28. Rhea 14357, 14358; KEGG R00549; MetaNetX MNXR103429.
- ATP + FMN C17H19N4O9P + H+ => FAD + Diphosphate in the cytosol. FMN adenylyltransferase (EC 2.7.7.2), encoded by k141_17_9 or k141_53_28. Rhea 17237, 17238; KEGG R00161; MetaNetX MNXR95501.
- FMN C17H19N4O9P + H+ + NADH => Reduced FMN + NAD+ in the cytosol. FMN reductase (EC 1.5.1.-, 1.5.1.36, 1.5.1.39, 1.5.1.41, 1.5.1.42), encoded by k141_19_409. Rhea 21620, 21621; KEGG R05705; MetaNetX MNXR99607.
- FMN C17H19N4O9P + H+ + NADPH => Reduced FMN + NADP+ in the cytosol. FMN reductase (EC 1.5.1.-, 1.5.1.38, 1.5.1.39), encoded by k141_19_409 or k141_53_111. Rhea 21624, 21625; KEGG R05706; MetaNetX MNXR99597.
- D-Erythrose 4-phosphate + H2O + NAD+ <=> 4-Phospho-D-erythronate + 2 H+ + NADH in the cytosol. Erythrose 4-phosphate dehydrogenase (EC 1.2.1.72), encoded by k141_61_349. Rhea 12056, 12057; KEGG R01825; MetaNetX MNXR97842.
- 4-Phospho-D-erythronate + NAD+ <=> H+ + NADH + 2-Oxo-3-hydroxy-4-phosphobutanoate in the cytosol. Erythronate 4-phosphate (4per) dehydrogenase (EC 1.1.1.290), encoded by k141_2_149 or k141_53_116. Rhea 18829, 18830; KEGG R04210; MetaNetX MNXR102495.
- ATP + GDP => AMP + H+ + Guanosine 3',5'-bis(diphosphate) in the cytosol. GDP diphosphokinase (EC 2.7.6.5), encoded by k141_19_351 or k141_53_195. Rhea 28098, 28099; MetaNetX MNXR100088.
- H2O + Guanosine 3',5'-bis(diphosphate) => GDP + Diphosphate in the cytosol. Guanosine-3',5'-bis(diphosphate) 3'-diphosphatase (EC 3.1.7.2), encoded by k141_53_195 or k141_53_63. Rhea 14253, 14254; KEGG R00336; MetaNetX MNXR103109.
- Oxidized glutathione + H+ + NADPH <=> 2 Reduced glutathione + NADP+ in the cytosol. Glutathione oxidoreductase (EC 1.8.1.7), encoded by k141_43_46. Rhea 11740, 11741; KEGG R00115; MetaNetX MNXR100098.
- Reduced glutathione + H2O => Cys Gly + L-Glutamate in the periplasm. Glutathione hydralase (periplasmic) (EC 3.4.19.13), no gene assigned. Rhea 28807, 28808; KEGG R00494; MetaNetX MNXR100136.
- GTP + H2O => 2-Amino-4-hydroxy-6-(erythro-1,2,3-trihydroxypropyl)dihydropteridine triphosphate + Formate + H+ in the cytosol. GTP cyclohydrolase I (EC 3.5.4.16), encoded by k141_19_101. Rhea 17473, 17474; KEGG R00424; MetaNetX MNXR100453.
- 2-Amino-4-hydroxy-6-(erythro-1,2,3-trihydroxypropyl)dihydropteridine triphosphate + H2O => Dihydroneopterin monophosphate + H+ + Diphosphate in the cytosol. Dihydroneopterin triphosphate pyrophosphatase (EC 3.6.1.67), encoded by k141_20_20 or k141_2_181 or k141_34_93. Rhea 25302, 25303; KEGG R04638; MetaNetX MNXR97680.
- Dihydroneopterin monophosphate + H2O => Dihydroneopterin + Phosphate in the cytosol. Dihydroneopterin monophosphate dephosphorylase (EC 3.6.1.-), encoded by k141_20_20 or k141_2_181 or k141_34_93 or k141_41_44. Rhea 25306, 25307; KEGG R04621; MetaNetX MNXR126238.
- Dihydroneopterin <=> 6-hydroxymethyl dihydropterin + Glycolaldehyde in the cytosol. Dihydroneopterin aldolase reversible (EC 4.1.2.25), encoded by k141_36_2. Rhea 10540, 10541; KEGG R03504; MetaNetX MNXR125603.
- 6-hydroxymethyl dihydropterin + ATP => 6-hydroxymethyl-dihydropterin pyrophosphate + AMP + H+ in the cytosol. 6-hydroxymethyl-dihydropterin pyrophosphokinase (EC 2.7.6.3), encoded by k141_19_29. Rhea 11412, 11413; KEGG R03503; MetaNetX MNXR100694.
- GTP + 3 H2O => 2,5-Diamino-6-(ribosylamino)-4-(3H)-pyrimidinone 5'-phosphate + Formate + 2 H+ + Diphosphate in the cytosol. GTP cyclohydrolase II (25drapp) (EC 3.5.4.25), encoded by k141_53_144. Rhea 23704, 23705; KEGG R00425; MetaNetX MNXR100455.
- 2,5-Diamino-6-(ribosylamino)-4-(3H)-pyrimidinone 5'-phosphate + H2O + H+ => 5-Amino-6-(5'-phosphoribosylamino)uracil + Ammonium in the cytosol. Diaminohydroxyphosphoribosylaminopryrimidine deaminase (25drapp) (EC 3.5.4.26), no gene assigned. Rhea 21868, 21869; KEGG R03459; MetaNetX MNXR97435.
- 5-Amino-6-(5'-phosphoribosylamino)uracil + H+ + NADPH => 5-Amino-6-(5'-phosphoribitylamino)uracil + NADP+ in the cytosol. 5-amino-6-(5-phosphoribosylamino)uracil reductase (EC 1.1.1.193), encoded by k141_40_35. Rhea 17845, 17846; KEGG R03458; MetaNetX MNXR95898.
- 5-Amino-6-(5'-phosphoribitylamino)uracil + H2O => 4-(1-D-Ribitylamino)-5-aminouracil + Phosphate in the cytosol. Pyrimidine phosphatase (EC 3.1.3.-, 3.1.3.104), encoded by k141_17_52 and k141_61_161. Rhea 25197, 25198; KEGG R07280; MetaNetX MNXR96145.
- ATP + GTP => AMP + Guanosine 3'-diphosphate 5'-triphosphate + H+ in the cytosol. GTP diphosphokinase (EC 2.7.6.5), encoded by k141_19_351 or k141_53_195. Rhea 22088, 22089; KEGG R00429; MetaNetX MNXR100457.
- Guanosine 3'-diphosphate 5'-triphosphate + H2O => GTP + Diphosphate in the cytosol. Guanosine 3'-diphosphate 5'-triphosphate 3'-diphosphatase (EC 3.1.7.2), encoded by k141_53_195 or k141_53_63. Rhea 33055, 33056; MetaNetX MNXR100094.
- ATP + L-Threonine => ADP + H+ + L-Threonine O-3-phosphate in the cytosol. L threonine kinase (EC 2.7.1.177), encoded by k141_53_217. Rhea 33707, 33708; KEGG R06531; MetaNetX MNXR101251.
- 3-Methyl-2-oxobutanoate + H2O + 5,10-Methylenetetrahydrofolate => 2-Dehydropantoate + 5,6,7,8-Tetrahydrofolate in the cytosol. 3-methyl-2-oxobutanoate hydroxymethyltransferase (EC 2.1.2.11), encoded by k141_41_31. Rhea 11824, 11825; KEGG R01226; MetaNetX MNXR101702.
- 2-Dehydropantoate + H+ + NADPH => NADP+ + (R)-Pantoate in the cytosol. 2-dehydropantoate 2-reductase (EC 1.1.1.169), encoded by k141_65_28. Rhea 16233, 16234; KEGG R02472; MetaNetX MNXR97779.
- H2O + NAD+ => AMP + 2 H+ + NMN in the cytosol. NAD diphosphatase (EC 3.6.1.22, 3.6.1.9), encoded by k141_38_3 or k141_58_76. Rhea 11800, 11801; KEGG R00103; MetaNetX MNXR101861.
- ATP + H+ + NMN => NAD+ + Diphosphate in the cytosol. Nicotinamide-nucleotide adenylyltransferase (EC 2.7.7.1, 2.7.7.18), encoded by k141_53_162. Rhea 21360, 21361; KEGG R00137; MetaNetX MNXR95841.
- H2O + NMN => Ammonium + Nicotinate D-ribonucleotide in the cytosol. Nicotinamide-nucleotide amidase (EC 3.5.1.42), encoded by k141_2_151. Rhea 12400, 12401; KEGG R02322; MetaNetX MNXR101969.
- ATP + NAD+ => ADP + H+ + NADP+ in the cytosol. NAD kinase (EC 2.7.1.23), encoded by k141_64_15. Rhea 18629, 18630; KEGG R00104; MetaNetX MNXR101882.
- H2O + NAD+ => ADPribose + H+ + Nicotinamide in the cytosol. NAD nucleosidase (EC 3.2.2.5, 3.2.2.6, 3.5.1.-), no gene assigned. Rhea 16301, 16302; KEGG R00102; MetaNetX MNXR101888.
- ATP + Deamino-NAD+ + Ammonium => AMP + H+ + NAD+ + Diphosphate in the cytosol. NAD synthase (nh3) (EC 6.3.1.5, 6.3.5.1), encoded by k141_20_44 or k141_43_80. Rhea 21188, 21189; KEGG R00189; MetaNetX MNXR101897.
- O-Succinylbenzoyl-CoA => CoA + 1,4-Dihydroxy-2-naphthoate in the cytosol. Naphthoate synthase (EC 4.1.3.36), no gene assigned. Rhea 15525, 15526; KEGG R04150; MetaNetX MNXR102012.
- 5-amino-1-(5-phospho-D-ribosyl)imidazole + H2O + NAD+ => 4-Amino-2-methyl-5-phosphomethylpyrimidine + 2 Formate + 3 H+ + NADH in the cytosol. 4-amino-2-methyl-5-phosphomethylpyrimidine synthetase, no gene assigned. MetaNetX MNXR142626.
- 4-Amino-2-methyl-5-phosphomethylpyrimidine + ATP => 2-Methyl-4-amino-5-hydroxymethylpyrimidine diphosphate + ADP in the cytosol. Phosphomethylpyrimidine kinase (EC 2.7.4.7), no gene assigned. MetaNetX MNXR143305.
- 4-Amino-5-hydroxymethyl-2-methylpyrimidine + ATP => 4-Amino-2-methyl-5-phosphomethylpyrimidine + ADP + H+ in the cytosol. Hydroxymethylpyrimidine kinase (ATP) (EC 2.7.1.49), no gene assigned. MetaNetX MNXR143164.

Genes: k141_65_33, k141_19_87, k141_69_42, k141_30_58, k141_19_404, k141_40_35, k141_17_12, k141_58_30, k141_61_230, k141_17_37, k141_53_144, k141_2_100, k141_2_101, k141_30_57, k141_58_120, k141_34_47, k141_19_307, k141_53_71, k141_36_2, k141_19_297, k141_34_117, k141_34_42, k141_61_200, k141_20_20, k141_2_181, k141_34_93, k141_41_44, k141_58_121, k141_65_28, k141_58_106, k141_61_13, k141_61_349, k141_17_9, k141_53_28, k141_19_409, k141_53_111, k141_19_351, k141_53_195, k141_53_63, k141_15_4, k141_41_34, k141_64_16, k141_43_46, k141_19_101, k141_19_29, k141_53_217, k141_34_126, k141_53_233, k141_17_20, k141_41_31, k141_38_3, k141_58_76, k141_64_15, k141_20_44, k141_43_80, k141_53_162, k141_2_151, k141_22_26, k141_53_159, k141_43_23, k141_17_13, k141_61_187, k141_64_14, k141_2_149, k141_53_116, k141_17_52, k141_61_161, k141_43_36, k141_61_248, k141_61_429, k141_19_90, k141_19_102, k141_20_55, k141_41_7, k141_61_207